Transport, periplasmatic in Escherichia coli KTE44 (part 1 of 5)
Subsystem of AGORA2 Escherichia coli KTE44, a genome-scale metabolic model of Escherichia coli KTE44, version 2.01. It holds 1157 reactions.

1. 1,5-Diaminopentane diffusion extracellular to periplasm
   1,5-Diaminopentane [extracellular space] <=> 1,5-Diaminopentane [periplasm]

2. Lysine/Cadaverine antiporter, periplasmatic
   1,5-Diaminopentane [cytosol] + H+ [periplasm] + L-lysine [periplasm] <=> 1,5-Diaminopentane [periplasm] + H+ [cytosol] + L-lysine [cytosol]

3. L-lysine reversible transport via proton symport, periplasmatic
   H+ [periplasm] + L-lysine [periplasm] <=> H+ [cytosol] + L-lysine [cytosol]

4. L-lysine transport out via proton antiport (cytoplasm to extracellular), periplasmatic
   H+ [periplasm] + L-lysine [cytosol] => H+ [cytosol] + L-lysine [periplasm]

5. L-lysine diffusion extracellular to periplasm
   L-lysine [extracellular space] <=> L-lysine [periplasm]

6. 1,5-Diaminopentane (cadaverine) export, periplasmatic
   1,5-Diaminopentane [cytosol] => 1,5-Diaminopentane [periplasm]

7. 1-hydroxy S-ibuprofen-glucuronide diffusion extracellular to periplasm
   1-hydroxy S-ibuprofen-glucuronide [extracellular space] <=> 1-hydroxy S-ibuprofen-glucuronide [periplasm]

8. Glucuronate transport in via proton symport (in),1-hydroxy S-ibuprofen-glucuronide, periplasmatic
   1-hydroxy S-ibuprofen-glucuronide [periplasm] + H+ [periplasm] => 1-hydroxy S-ibuprofen-glucuronide [cytosol] + H+ [cytosol]

9. beta-glucuronidase reaction product export,1-hydroxy S-ibuprofen, periplasmatic
   1-hydroxy S-ibuprofen [cytosol] => 1-hydroxy S-ibuprofen [periplasm]

10. 1-hydroxy S-ibuprofen diffusion extracellular to periplasm
   1-hydroxy S-ibuprofen [extracellular space] <=> 1-hydroxy S-ibuprofen [periplasm]

11. 1-OH-midazolam-glucuronide diffusion extracellular to periplasm
   1-OH-midazolam-glucuronide [extracellular space] <=> 1-OH-midazolam-glucuronide [periplasm]

12. Glucuronate transport in via proton symport 1-OH-midazolam-glucuronide, periplasmatic
   1-OH-midazolam-glucuronide [periplasm] + H+ [periplasm] => 1-OH-midazolam-glucuronide [cytosol] + H+ [cytosol]

13. beta-glucuronidase reaction product export 1-OH-midazolam, periplasmatic
   1-OH-midazolam [cytosol] => 1-OH-midazolam [periplasm]

14. 1-OH-midazolam diffusion extracellular to periplasm
   1-OH-midazolam [extracellular space] <=> 1-OH-midazolam [periplasm]

15. 2-Dehydro-3-deoxy-D-gluconate diffusion extracellular to periplasm
   2-Dehydro-3-deoxy-D-gluconate [extracellular space] <=> 2-Dehydro-3-deoxy-D-gluconate [periplasm]

16. 2-dehydro-3-deoxy-D-gluconate transport via proton symport, reversible, periplasmatic
   2-Dehydro-3-deoxy-D-gluconate [periplasm] + H+ [periplasm] <=> 2-Dehydro-3-deoxy-D-gluconate [cytosol] + H+ [cytosol]

17. 2-Demethylmenaquinone 8 diffusion extracellular to periplasm
   2-Demethylmenaquinone 8 [extracellular space] <=> 2-Demethylmenaquinone 8 [periplasm]

18. 2-Demethylmenaquinone 8 uptake via ABC transporter, periplasmatic
   2-Demethylmenaquinone 8 [periplasm] + ATP [cytosol] + H2O [cytosol] => 2-Demethylmenaquinone 8 [cytosol] + ADP [cytosol] + H+ [cytosol] + phosphate [cytosol]

19. 2-hydroxy-atorvastatin-acyl-glucuronide diffusion extracellular to periplasm
   2-hydroxy-atorvastatin-acyl-glucuronide [extracellular space] <=> 2-hydroxy-atorvastatin-acyl-glucuronide [periplasm]

20. Glucuronate transport in via proton symport 2-hydroxy-atorvastatin-acyl-glucuronide, periplasmatic
   2-hydroxy-atorvastatin-acyl-glucuronide [periplasm] + H+ [periplasm] => 2-hydroxy-atorvastatin-acyl-glucuronide [cytosol] + H+ [cytosol]

21. beta-glucuronidase reaction product export 2-hydroxy-atorvastatin-acid / ortho-hydroxy-atorvastatin acid, periplasmatic
   2-hydroxy-atorvastatin-acid / ortho-hydroxy-atorvastatin acid [cytosol] => 2-hydroxy-atorvastatin-acid / ortho-hydroxy-atorvastatin acid [periplasm]

22. 2-hydroxy-atorvastatin-acid / ortho-hydroxy-atorvastatin acid diffusion extracellular to periplasm
   2-hydroxy-atorvastatin-acid / ortho-hydroxy-atorvastatin acid [extracellular space] <=> 2-hydroxy-atorvastatin-acid / ortho-hydroxy-atorvastatin acid [periplasm]

23. 2-hydroxy-atorvastatin-lactone-glucuronide diffusion extracellular to periplasm
   2-hydroxy-atorvastatin-lactone-glucuronide [extracellular space] <=> 2-hydroxy-atorvastatin-lactone-glucuronide [periplasm]

24. Glucuronate transport in via proton symport 2-hydroxy-atorvastatin-lactone-glucuronide, periplasmatic
   2-hydroxy-atorvastatin-lactone-glucuronide [periplasm] + H+ [periplasm] => 2-hydroxy-atorvastatin-lactone-glucuronide [cytosol] + H+ [cytosol]

25. beta-glucuronidase reaction product export 2-hydroxy-atorvastatin-lactone / ortho-hydroxy-atorvastatin lactone, periplasmatic
   2-hydroxy-atorvastatin-lactone / ortho-hydroxy-atorvastatin lactone [cytosol] => 2-hydroxy-atorvastatin-lactone / ortho-hydroxy-atorvastatin lactone [periplasm]

26. 2-hydroxy-atorvastatin-lactone / ortho-hydroxy-atorvastatin lactone diffusion extracellular to periplasm
   2-hydroxy-atorvastatin-lactone / ortho-hydroxy-atorvastatin lactone [extracellular space] <=> 2-hydroxy-atorvastatin-lactone / ortho-hydroxy-atorvastatin lactone [periplasm]

27. 2-hydroxy S-ibuprofen-glucuronide diffusion extracellular to periplasm
   2-hydroxy S-ibuprofen-glucuronide [extracellular space] <=> 2-hydroxy S-ibuprofen-glucuronide [periplasm]

28. Glucuronate transport in via proton symport (in),2-hydroxy S-ibuprofen-glucuronide, periplasmatic
   2-hydroxy S-ibuprofen-glucuronide [periplasm] + H+ [periplasm] => 2-hydroxy S-ibuprofen-glucuronide [cytosol] + H+ [cytosol]

29. beta-glucuronidase reaction product export,2-hydroxy-S-ibuprofen, periplasmatic
   2-hydroxy-S-ibuprofen [cytosol] => 2-hydroxy-S-ibuprofen [periplasm]

30. 2-hydroxy-S-ibuprofen diffusion extracellular to periplasm
   2-hydroxy-S-ibuprofen [extracellular space] <=> 2-hydroxy-S-ibuprofen [periplasm]

31. 2-Hydroxyphenylacetate diffusion extracellular to periplasm
   2-Hydroxyphenylacetate [extracellular space] <=> 2-Hydroxyphenylacetate [periplasm]

32. 2-Hydroxyphenylacetate transport in via proton symport reversible, periplasmatic
   2-Hydroxyphenylacetate [periplasm] + H+ [periplasm] <=> 2-Hydroxyphenylacetate [cytosol] + H+ [cytosol]

33. 2-Oxobutanoate diffusion extracellular to periplasm
   2-Oxobutanoate [extracellular space] <=> 2-Oxobutanoate [periplasm]

34. 2-Oxobutanoate transport via proton symport, reversible, periplasmatic
   2-Oxobutanoate [periplasm] + H+ [periplasm] <=> 2-Oxobutanoate [cytosol] + H+ [cytosol]

35. 2-Hydroxy Carbamazepine Glucuronide diffusion extracellular to periplasm
   2-Hydroxy Carbamazepine Glucuronide [extracellular space] <=> 2-Hydroxy Carbamazepine Glucuronide [periplasm]

36. Glucuronate transport in via proton symport 2-Hydroxy Carbamazepine Glucuronide, periplasmatic
   2-Hydroxy Carbamazepine Glucuronide [periplasm] + H+ [periplasm] => 2-Hydroxy Carbamazepine Glucuronide [cytosol] + H+ [cytosol]

37. beta-glucuronidase reaction product export 2-Hydroxycarbamazepine, periplasmatic
   2-Hydroxycarbamazepine [cytosol] => 2-Hydroxycarbamazepine [periplasm]

38. 2-Hydroxycarbamazepine diffusion extracellular to periplasm
   2-Hydroxycarbamazepine [extracellular space] <=> 2-Hydroxycarbamazepine [periplasm]

39. 2-Hydroxymetronidazole Glucuronide diffusion extracellular to periplasm
   2-Hydroxymetronidazole Glucuronide [extracellular space] <=> 2-Hydroxymetronidazole Glucuronide [periplasm]

40. Glucuronate transport in via proton symport 2-Hydroxymetronidazole Glucuronide, periplasmatic
   2-Hydroxymetronidazole Glucuronide [periplasm] + H+ [periplasm] => 2-Hydroxymetronidazole Glucuronide [cytosol] + H+ [cytosol]

41. beta-glucuronidase reaction product export 2-Hydroxymetronidazole, periplasmatic
   2-Hydroxymetronidazole [cytosol] => 2-Hydroxymetronidazole [periplasm]

42. 2-Hydroxymetronidazole diffusion extracellular to periplasm
   2-Hydroxymetronidazole [extracellular space] <=> 2-Hydroxymetronidazole [periplasm]

43. L-dopa diffusion extracellular to periplasm
   L-dopa [extracellular space] <=> L-dopa [periplasm]

44. L-Dopa/Dopamine antiport, periplasmatic
   L-dopa [periplasm] + Dopamine [cytosol] <=> L-dopa [cytosol] + Dopamine [periplasm]

45. Dopamine diffusion extracellular to periplasm
   Dopamine [extracellular space] <=> Dopamine [periplasm]

46. 3-hydroxy S-ibuprofen-glucuronide diffusion extracellular to periplasm
   3-hydroxy S-ibuprofen-glucuronide [extracellular space] <=> 3-hydroxy S-ibuprofen-glucuronide [periplasm]

47. Glucuronate transport in via proton symport (in),3-hydroxy S-ibuprofen-glucuronide, periplasmatic
   3-hydroxy S-ibuprofen-glucuronide [periplasm] + H+ [periplasm] => 3-hydroxy S-ibuprofen-glucuronide [cytosol] + H+ [cytosol]

48. beta-glucuronidase reaction product export,3-hydroxy S-ibuprofen, periplasmatic
   3-hydroxy S-ibuprofen [cytosol] => 3-hydroxy S-ibuprofen [periplasm]

49. 3-hydroxy S-ibuprofen diffusion extracellular to periplasm
   3-hydroxy S-ibuprofen [extracellular space] <=> 3-hydroxy S-ibuprofen [periplasm]

50. beta-glucuronidase reaction product export 3-methoxy-acetaminophen, periplasmatic
   3-methoxy-acetaminophen [cytosol] => 3-methoxy-acetaminophen [periplasm]

51. 3-methoxy-acetaminophen diffusion extracellular to periplasm
   3-methoxy-acetaminophen [extracellular space] <=> 3-methoxy-acetaminophen [periplasm]

52. 3-Hydroxy Carbamazepine Glucuronide diffusion extracellular to periplasm
   3-Hydroxy Carbamazepine Glucuronide [extracellular space] <=> 3-Hydroxy Carbamazepine Glucuronide [periplasm]

53. Glucuronate transport in via proton symport 3-Hydroxy Carbamazepine Glucuronide, periplasmatic
   3-Hydroxy Carbamazepine Glucuronide [periplasm] + H+ [periplasm] => 3-Hydroxy Carbamazepine Glucuronide [cytosol] + H+ [cytosol]

54. beta-glucuronidase reaction product export 3-Hydroxycarbamazepine, periplasmatic
   3-Hydroxycarbamazepine [cytosol] => 3-Hydroxycarbamazepine [periplasm]

55. 3-Hydroxycarbamazepine diffusion extracellular to periplasm
   3-Hydroxycarbamazepine [extracellular space] <=> 3-Hydroxycarbamazepine [periplasm]

56. 3-Hydroxydesloratadine Glucuronide diffusion extracellular to periplasm
   3-Hydroxydesloratadine Glucuronide [extracellular space] <=> 3-Hydroxydesloratadine Glucuronide [periplasm]

57. Glucuronate transport in via proton symport 3-Hydroxydesloratadine Glucuronide, periplasmatic
   3-Hydroxydesloratadine Glucuronide [periplasm] + H+ [periplasm] => 3-Hydroxydesloratadine Glucuronide [cytosol] + H+ [cytosol]

58. beta-glucuronidase reaction product export 3-Hydroxydesloratadine, periplasmatic
   3-Hydroxydesloratadine [cytosol] => 3-Hydroxydesloratadine [periplasm]

59. 3-Hydroxydesloratadine diffusion extracellular to periplasm
   3-Hydroxydesloratadine [extracellular space] <=> 3-Hydroxydesloratadine [periplasm]

60. 3-Hydroxy N-Desethylamiodarone Glucuronide (3-Hydroxy_MDEA_Glc) (M15) diffusion extracellular to periplasm
   3-Hydroxy N-Desethylamiodarone Glucuronide (3-Hydroxy_MDEA_Glc) (M15) [extracellular space] <=> 3-Hydroxy N-Desethylamiodarone Glucuronide (3-Hydroxy_MDEA_Glc) (M15) [periplasm]

61. Glucuronate transport in via proton symport 3-Hydroxy N-Desethylamiodarone Glucuronide (3-Hydroxy_MDEA_Glc) (M15), periplasmatic
   3-Hydroxy N-Desethylamiodarone Glucuronide (3-Hydroxy_MDEA_Glc) (M15) [periplasm] + H+ [periplasm] => 3-Hydroxy N-Desethylamiodarone Glucuronide (3-Hydroxy_MDEA_Glc) (M15) [cytosol] + H+ [cytosol]

62. beta-glucuronidase reaction product export 3-Hydroxy N-Desethylamiodarone (3-Hydroxy_MDEA) (M8), periplasmatic
   3-Hydroxy N-Desethylamiodarone (3-Hydroxy_MDEA) (M8) [cytosol] => 3-Hydroxy N-Desethylamiodarone (3-Hydroxy_MDEA) (M8) [periplasm]

63. 3-Hydroxy N-Desethylamiodarone (3-Hydroxy_MDEA) (M8) diffusion extracellular to periplasm
   3-Hydroxy N-Desethylamiodarone (3-Hydroxy_MDEA) (M8) [extracellular space] <=> 3-Hydroxy N-Desethylamiodarone (3-Hydroxy_MDEA) (M8) [periplasm]

64. 3-Hydroxymorphinan O-Glucuronide diffusion extracellular to periplasm
   3-Hydroxymorphinan O-Glucuronide [extracellular space] <=> 3-Hydroxymorphinan O-Glucuronide [periplasm]

65. Glucuronate transport in via proton symport 3-Hydroxymorphinan O-Glucuronide, periplasmatic
   3-Hydroxymorphinan O-Glucuronide [periplasm] + H+ [periplasm] => 3-Hydroxymorphinan O-Glucuronide [cytosol] + H+ [cytosol]

66. beta-glucuronidase reaction product export 3-Hydroxymorphinan, periplasmatic
   3-Hydroxymorphinan [cytosol] => 3-Hydroxymorphinan [periplasm]

67. 3-Hydroxymorphinan diffusion extracellular to periplasm
   3-Hydroxymorphinan [extracellular space] <=> 3-Hydroxymorphinan [periplasm]

68. 4-Aminobutanoate diffusion extracellular to periplasm
   4-Aminobutanoate [extracellular space] <=> 4-Aminobutanoate [periplasm]

69. 4-aminobutyrate reversible transport in via proton symport, irreversible, periplasmatic
   4-Aminobutanoate [periplasm] + H+ [periplasm] => 4-Aminobutanoate [cytosol] + H+ [cytosol]

70. 4-aminobutyrate/glutamate antiport, periplasmatic
   4-Aminobutanoate [cytosol] + L-glutamate [periplasm] <=> 4-Aminobutanoate [periplasm] + L-glutamate [cytosol]

71. 4-Aminobenzoate diffusion extracellular to periplasm
   4-Aminobenzoate [extracellular space] <=> 4-Aminobenzoate [periplasm]

72. 4-aminobenzoic acid transport via proton symport, periplasmatic
   4-Aminobenzoate [periplasm] + H+ [periplasm] => 4-Aminobenzoate [cytosol] + H+ [cytosol]

73. 4-Dehydroxytempol 1-O-Glucuronide diffusion extracellular to periplasm
   4-Dehydroxytempol 1-O-Glucuronide [extracellular space] <=> 4-Dehydroxytempol 1-O-Glucuronide [periplasm]

74. Glucuronate transport in via proton symport 4-Dehydroxytempol 1-O-Glucuronide, periplasmatic
   4-Dehydroxytempol 1-O-Glucuronide [periplasm] + H+ [periplasm] => 4-Dehydroxytempol 1-O-Glucuronide [cytosol] + H+ [cytosol]

75. beta-glucuronidase reaction product export 4-Dehydroxytempol, periplasmatic
   4-Dehydroxytempol [cytosol] => 4-Dehydroxytempol [periplasm]

76. 4-Dehydroxytempol diffusion extracellular to periplasm
   4-Dehydroxytempol [extracellular space] <=> 4-Dehydroxytempol [periplasm]

77. 4-OH-midazolam-glucuronide diffusion extracellular to periplasm
   4-OH-midazolam-glucuronide [extracellular space] <=> 4-OH-midazolam-glucuronide [periplasm]

78. Glucuronate transport in via proton symport 4-OH-midazolam-glucuronide, periplasmatic
   4-OH-midazolam-glucuronide [periplasm] + H+ [periplasm] => 4-OH-midazolam-glucuronide [cytosol] + H+ [cytosol]

79. (4-hydroxyphenyl)acetaldehyde diffusion extracellular to periplasm
   (4-hydroxyphenyl)acetaldehyde [extracellular space] <=> (4-hydroxyphenyl)acetaldehyde [periplasm]

80. (4-hydroxyphenyl)acetaldehyde transport in via proton symport reversible, periplasmatic
   (4-hydroxyphenyl)acetaldehyde [periplasm] + H+ [periplasm] <=> (4-hydroxyphenyl)acetaldehyde [cytosol] + H+ [cytosol]

81. beta-glucuronidase reaction product export 4-OH-midazolam, periplasmatic
   4-OH-midazolam [cytosol] => 4-OH-midazolam [periplasm]

82. 4-OH-midazolam diffusion extracellular to periplasm
   4-OH-midazolam [extracellular space] <=> 4-OH-midazolam [periplasm]

83. 4-Hydroxydiclofenac Glucuronide diffusion extracellular to periplasm
   4-Hydroxydiclofenac Glucuronide [extracellular space] <=> 4-Hydroxydiclofenac Glucuronide [periplasm]

84. Glucuronate transport in via proton symport 4-Hydroxydiclofenac Glucuronide, periplasmatic
   4-Hydroxydiclofenac Glucuronide [periplasm] + H+ [periplasm] => 4-Hydroxydiclofenac Glucuronide [cytosol] + H+ [cytosol]

85. beta-glucuronidase reaction product export 4-Hydroxydiclofenac, periplasmatic
   4-Hydroxydiclofenac [cytosol] => 4-Hydroxydiclofenac [periplasm]

86. 4-Hydroxydiclofenac diffusion extracellular to periplasm
   4-Hydroxydiclofenac [extracellular space] <=> 4-Hydroxydiclofenac [periplasm]

87. 4-Hydroxybenzyl Ketoprofen Glucuronide diffusion extracellular to periplasm
   4-Hydroxybenzyl Ketoprofen Glucuronide [extracellular space] <=> 4-Hydroxybenzyl Ketoprofen Glucuronide [periplasm]

88. Glucuronate transport in via proton symport 4-Hydroxybenzyl Ketoprofen Glucuronide, periplasmatic
   4-Hydroxybenzyl Ketoprofen Glucuronide [periplasm] + H+ [periplasm] => 4-Hydroxybenzyl Ketoprofen Glucuronide [cytosol] + H+ [cytosol]

89. beta-glucuronidase reaction product export 4-Hydroxybenzyl Ketoprofen, periplasmatic
   4-Hydroxybenzyl Ketoprofen [cytosol] => 4-Hydroxybenzyl Ketoprofen [periplasm]

90. 4-Hydroxybenzyl Ketoprofen diffusion extracellular to periplasm
   4-Hydroxybenzyl Ketoprofen [extracellular space] <=> 4-Hydroxybenzyl Ketoprofen [periplasm]

91. 4-Hydroxy Levamisole Glucuronide diffusion extracellular to periplasm
   4-Hydroxy Levamisole Glucuronide [extracellular space] <=> 4-Hydroxy Levamisole Glucuronide [periplasm]

92. Glucuronate transport in via proton symport 4-Hydroxy Levamisole Glucuronide, periplasmatic
   4-Hydroxy Levamisole Glucuronide [periplasm] + H+ [periplasm] => 4-Hydroxy Levamisole Glucuronide [cytosol] + H+ [cytosol]

93. beta-glucuronidase reaction product export 4-Hydroxy Levamisole (M1), periplasmatic
   4-Hydroxy Levamisole (M1) [cytosol] => 4-Hydroxy Levamisole (M1) [periplasm]

94. 4-Hydroxy Levamisole (M1) diffusion extracellular to periplasm
   4-Hydroxy Levamisole (M1) [extracellular space] <=> 4-Hydroxy Levamisole (M1) [periplasm]

95. 4-Hydroxymethamphetamine Glucuronide diffusion extracellular to periplasm
   4-Hydroxymethamphetamine Glucuronide [extracellular space] <=> 4-Hydroxymethamphetamine Glucuronide [periplasm]

96. Glucuronate transport in via proton symport 4-Hydroxymethamphetamine Glucuronide, periplasmatic
   4-Hydroxymethamphetamine Glucuronide [periplasm] + H+ [periplasm] => 4-Hydroxymethamphetamine Glucuronide [cytosol] + H+ [cytosol]

97. beta-glucuronidase reaction product export 4-Hydroxymethamphetamine, periplasmatic
   4-Hydroxymethamphetamine [cytosol] => 4-Hydroxymethamphetamine [periplasm]

98. 4-Hydroxymethamphetamine diffusion extracellular to periplasm
   4-Hydroxymethamphetamine [extracellular space] <=> 4-Hydroxymethamphetamine [periplasm]

99. 4-Hydroxypropranolol Glucuronide diffusion extracellular to periplasm
   4-Hydroxypropranolol Glucuronide [extracellular space] <=> 4-Hydroxypropranolol Glucuronide [periplasm]

100. Glucuronate transport in via proton symport 4-Hydroxypropranolol Glucuronide, periplasmatic
   4-Hydroxypropranolol Glucuronide [periplasm] + H+ [periplasm] => 4-Hydroxypropranolol Glucuronide [cytosol] + H+ [cytosol]

101. beta-glucuronidase reaction product export 4-Hydroxypropanolol, periplasmatic
   4-Hydroxypropanolol [cytosol] => 4-Hydroxypropanolol [periplasm]

102. 4-Hydroxypropanolol diffusion extracellular to periplasm
   4-Hydroxypropanolol [extracellular space] <=> 4-Hydroxypropanolol [periplasm]

103. 4-Hydroxy Triazolam Glucuronide diffusion extracellular to periplasm
   4-Hydroxy Triazolam Glucuronide [extracellular space] <=> 4-Hydroxy Triazolam Glucuronide [periplasm]

104. Glucuronate transport in via proton symport 4-Hydroxy Triazolam Glucuronide, periplasmatic
   4-Hydroxy Triazolam Glucuronide [periplasm] + H+ [periplasm] => 4-Hydroxy Triazolam Glucuronide [cytosol] + H+ [cytosol]

105. beta-glucuronidase reaction product export 4-Hydroxytriazolam, periplasmatic
   4-Hydroxytriazolam [cytosol] => 4-Hydroxytriazolam [periplasm]

106. 4-Hydroxytriazolam diffusion extracellular to periplasm
   4-Hydroxytriazolam [extracellular space] <=> 4-Hydroxytriazolam [periplasm]

107. 4-Hydroxyvoriconazole Glucuronide diffusion extracellular to periplasm
   4-Hydroxyvoriconazole Glucuronide [extracellular space] <=> 4-Hydroxyvoriconazole Glucuronide [periplasm]

108. Glucuronate transport in via proton symport 4-Hydroxyvoriconazole Glucuronide, periplasmatic
   4-Hydroxyvoriconazole Glucuronide [periplasm] + H+ [periplasm] => 4-Hydroxyvoriconazole Glucuronide [cytosol] + H+ [cytosol]

109. beta-glucuronidase reaction product export 4-Hydroxyvoriconazole, periplasmatic
   4-Hydroxyvoriconazole [cytosol] => 4-Hydroxyvoriconazole [periplasm]

110. 4-Hydroxyvoriconazole diffusion extracellular to periplasm
   4-Hydroxyvoriconazole [extracellular space] <=> 4-Hydroxyvoriconazole [periplasm]

111. 5-aminosalicylic acid (Mesalamine) diffusion extracellular to periplasm
   5-Aminosalicylic Acid (Mesalamine) [extracellular space] <=> 5-Aminosalicylic Acid (Mesalamine) [periplasm]

112. 5-aminosalicylic acid permease, periplasmatic
   5-Aminosalicylic Acid (Mesalamine) [periplasm] <=> 5-Aminosalicylic Acid (Mesalamine) [cytosol]

113. 5-Fluorouracil diffusion extracellular to periplasm
   5-Fluorouracil [extracellular space] <=> 5-Fluorouracil [periplasm]

114. 5-Fluorouracil transport via Faciliated Diffusion, periplasmatic
   5-Fluorouracil [periplasm] <=> 5-Fluorouracil [cytosol]

115. 5-Methyltetrahydrofolate diffusion extracellular to periplasm
   5-Methyltetrahydrofolate [extracellular space] <=> 5-Methyltetrahydrofolate [periplasm]

116. 5-hydroxy-fluvastatin-glucuronide diffusion extracellular to periplasm
   5-hydroxy-fluvastatin-glucuronide [extracellular space] <=> 5-hydroxy-fluvastatin-glucuronide [periplasm]

117. Glucuronate transport in via proton symport 5-hydroxy-fluvastatin-glucuronide, periplasmatic
   5-hydroxy-fluvastatin-glucuronide [periplasm] + H+ [periplasm] => 5-hydroxy-fluvastatin-glucuronide [cytosol] + H+ [cytosol]

118. beta-glucuronidase reaction product export 5-hydroxy-fluvastatin, periplasmatic
   5-hydroxy-fluvastatin [cytosol] => 5-hydroxy-fluvastatin [periplasm]

119. 5-hydroxy-fluvastatin diffusion extracellular to periplasm
   5-hydroxy-fluvastatin [extracellular space] <=> 5-hydroxy-fluvastatin [periplasm]

120. 5-Hydroxy-Sulfapyridine-O-Glucuronide diffusion extracellular to periplasm
   5-Hydroxy-Sulfapyridine-O-Glucuronide [extracellular space] <=> 5-Hydroxy-Sulfapyridine-O-Glucuronide [periplasm]

121. Glucuronate transport in via proton symport 5-Hydroxy-Sulfapyridine-O-Glucuronide, periplasmatic
   5-Hydroxy-Sulfapyridine-O-Glucuronide [periplasm] + H+ [periplasm] => 5-Hydroxy-Sulfapyridine-O-Glucuronide [cytosol] + H+ [cytosol]

122. beta-glucuronidase reaction product export 5-Hydroxy-Sulfapyridine, periplasmatic
   5-Hydroxy-Sulfapyridine [cytosol] => 5-Hydroxy-Sulfapyridine [periplasm]

123. 5-Hydroxy-Sulfapyridine diffusion extracellular to periplasm
   5-Hydroxy-Sulfapyridine [extracellular space] <=> 5-Hydroxy-Sulfapyridine [periplasm]

124. 6-beta-OH-gliclazide-glucuronide diffusion extracellular to periplasm
   6-beta-OH-gliclazide-glucuronide [extracellular space] <=> 6-beta-OH-gliclazide-glucuronide [periplasm]

125. Glucuronate transport in via proton symport 6-beta-OH-gliclazide-glucuronide, periplasmatic
   6-beta-OH-gliclazide-glucuronide [periplasm] + H+ [periplasm] => 6-beta-OH-gliclazide-glucuronide [cytosol] + H+ [cytosol]

126. beta-glucuronidase reaction product export 6-beta-OH-gliclazide, periplasmatic
   6-beta-OH-gliclazide [cytosol] => 6-beta-OH-gliclazide [periplasm]

127. 6-beta-OH-gliclazide diffusion extracellular to periplasm
   6-beta-OH-gliclazide [extracellular space] <=> 6-beta-OH-gliclazide [periplasm]

128. 6-hydroxy-fluvastatin-glucuronide diffusion extracellular to periplasm
   6-hydroxy-fluvastatin-glucuronide [extracellular space] <=> 6-hydroxy-fluvastatin-glucuronide [periplasm]

129. Glucuronate transport in via proton symport 6-hydroxy-fluvastatin-glucuronide, periplasmatic
   6-hydroxy-fluvastatin-glucuronide [periplasm] + H+ [periplasm] => 6-hydroxy-fluvastatin-glucuronide [cytosol] + H+ [cytosol]

130. beta-glucuronidase reaction product export 6-hydroxy-fluvastatin, periplasmatic
   6-hydroxy-fluvastatin [cytosol] => 6-hydroxy-fluvastatin [periplasm]

131. 6-hydroxy-fluvastatin diffusion extracellular to periplasm
   6-hydroxy-fluvastatin [extracellular space] <=> 6-hydroxy-fluvastatin [periplasm]

132. 7-Aminoclonazepam diffusion extracellular to periplasm
   7-Aminoclonazepam [extracellular space] <=> 7-Aminoclonazepam [periplasm]

133. 7-beta-OH-gliclazide-glucuronide diffusion extracellular to periplasm
   7-beta-OH-gliclazide-glucuronide [extracellular space] <=> 7-beta-OH-gliclazide-glucuronide [periplasm]

134. Glucuronate transport in via proton symport (in),7-beta-OH-gliclazide-glucuronide, periplasmatic
   7-beta-OH-gliclazide-glucuronide [periplasm] + H+ [periplasm] => 7-beta-OH-gliclazide-glucuronide [cytosol] + H+ [cytosol]

135. beta-glucuronidase reaction product export,7-beta-OH-gliclazide, periplasmatic
   7-beta-OH-gliclazide [cytosol] => 7-beta-OH-gliclazide [periplasm]

136. 7-beta-OH-gliclazide diffusion extracellular to periplasm
   7-beta-OH-gliclazide [extracellular space] <=> 7-beta-OH-gliclazide [periplasm]

137. 7-Dehydrochenodeoxycholate diffusion extracellular to periplasm
   7-Dehydrochenodeoxycholate [extracellular space] <=> 7-Dehydrochenodeoxycholate [periplasm]

138. 3alpha,12alpha-Dihydroxy-7-oxo-5beta-cholanate diffusion extracellular to periplasm
   3alpha,12alpha-Dihydroxy-7-oxo-5beta-cholanate [extracellular space] <=> 3alpha,12alpha-Dihydroxy-7-oxo-5beta-cholanate [periplasm]

139. Bile acid transport, 7-Dehydrocholate, periplasmatic
   3alpha,12alpha-Dihydroxy-7-oxo-5beta-cholanate [periplasm] + H+ [periplasm] <=> 3alpha,12alpha-Dihydroxy-7-oxo-5beta-cholanate [cytosol] + H+ [cytosol]

140. 7-hydroxy-Efavirenz Glucuronide diffusion extracellular to periplasm
   7-hydroxy-Efavirenz Glucuronide [extracellular space] <=> 7-hydroxy-Efavirenz Glucuronide [periplasm]

141. Glucuronate transport in via proton symport 7-hydroxy-Efavirenz Glucuronide, periplasmatic
   7-hydroxy-Efavirenz Glucuronide [periplasm] + H+ [periplasm] => 7-hydroxy-Efavirenz Glucuronide [cytosol] + H+ [cytosol]

142. beta-glucuronidase reaction product export 7-hydroxy-Efavirenz, periplasmatic
   7-hydroxy-Efavirenz [cytosol] => 7-hydroxy-Efavirenz [periplasm]

143. 7-hydroxy-Efavirenz diffusion extracellular to periplasm
   7-hydroxy-Efavirenz [extracellular space] <=> 7-hydroxy-Efavirenz [periplasm]

144. 8,14-Dihydroxyefavirenz Glucuronide diffusion extracellular to periplasm
   8,14-Dihydroxyefavirenz Glucuronide [extracellular space] <=> 8,14-Dihydroxyefavirenz Glucuronide [periplasm]

145. Glucuronate transport in via proton symport 8 14-Dihydroxyefavirenz Glucuronide, periplasmatic
   8,14-Dihydroxyefavirenz Glucuronide [periplasm] + H+ [periplasm] => 8,14-Dihydroxyefavirenz Glucuronide [cytosol] + H+ [cytosol]

146. beta-glucuronidase reaction product export 8 14-Dihydroxyefavirenz, periplasmatic
   8,14-Dihydroxyefavirenz [cytosol] => 8,14-Dihydroxyefavirenz [periplasm]

147. 8,14-Dihydroxyefavirenz diffusion extracellular to periplasm
   8,14-Dihydroxyefavirenz [extracellular space] <=> 8,14-Dihydroxyefavirenz [periplasm]

148. 8-hydroxy-Efavirenz Glucuronide diffusion extracellular to periplasm
   8-hydroxy-Efavirenz Glucuronide [extracellular space] <=> 8-hydroxy-Efavirenz Glucuronide [periplasm]

149. Glucuronate transport in via proton symport 8-hydroxy-Efavirenz Glucuronide, periplasmatic
   8-hydroxy-Efavirenz Glucuronide [periplasm] + H+ [periplasm] => 8-hydroxy-Efavirenz Glucuronide [cytosol] + H+ [cytosol]

150. beta-glucuronidase reaction product export 8-hydroxy-Efavirenz, periplasmatic
   8-hydroxy-Efavirenz [cytosol] => 8-hydroxy-Efavirenz [periplasm]

151. 8-hydroxy-Efavirenz diffusion extracellular to periplasm
   8-hydroxy-Efavirenz [extracellular space] <=> 8-hydroxy-Efavirenz [periplasm]

152. N-Acetyl-5-Aminosalicylic Acid permease, periplasmatic
   N-Acetyl-5-Aminosalicylic Acid [cytosol] <=> N-Acetyl-5-Aminosalicylic Acid [periplasm]

153. N-Acetyl-5-Aminosalicylic Acid diffusion extracellular to periplasm
   N-Acetyl-5-Aminosalicylic Acid [extracellular space] <=> N-Acetyl-5-Aminosalicylic Acid [periplasm]

154. acetoacetate diffusion extracellular to periplasm
   Acetoacetate [extracellular space] <=> Acetoacetate [periplasm]

155. Acetoacetate Transport via Proton Symport, periplasmatic
   Acetoacetate [periplasm] + H+ [periplasm] <=> Acetoacetate [cytosol] + H+ [cytosol]

156. acetaldehyde diffusion extracellular to periplasm
   Acetaldehyde [extracellular space] <=> Acetaldehyde [periplasm]

157. Acetaldehyde Reversible Transport, periplasmatic
   Acetaldehyde [periplasm] <=> Acetaldehyde [cytosol]

158. N-acetyl-D-glucosamine diffusion extracellular to periplasm
   N-acetyl-D-glucosamine [extracellular space] <=> N-acetyl-D-glucosamine [periplasm]

159. N-Acetyl-D-glucosamine transport via PEP:Pyr PTS, periplasmatic
   N-acetyl-D-glucosamine [periplasm] + Phosphoenolpyruvate [cytosol] => N-acetyl-D-glucosamine 6-phosphate(2-) [cytosol] + Pyruvate [cytosol]

160. N-Acetylisoniazid permease, periplasmatic
   N-Acetylisoniazid [cytosol] <=> N-Acetylisoniazid [periplasm]

161. N-Acetylisoniazid diffusion extracellular to periplasm
   N-Acetylisoniazid [extracellular space] <=> N-Acetylisoniazid [periplasm]

162. Acetaminophen glucuronide diffusion extracellular to periplasm
   Acetaminophen glucuronide [extracellular space] <=> Acetaminophen glucuronide [periplasm]

163. Glucuronate transport in via proton symport Acetaminophen glucuronide, periplasmatic
   Acetaminophen glucuronide [periplasm] + H+ [periplasm] => Acetaminophen glucuronide [cytosol] + H+ [cytosol]

164. Acetaminophen Glucuronide diffusion extracellular to periplasm
   Acetaminophen Glucuronide [extracellular space] <=> Acetaminophen Glucuronide [periplasm]

165. Glucuronate transport in via proton symport Acetaminophen Glucuronide, periplasmatic
   Acetaminophen Glucuronide [periplasm] + H+ [periplasm] => Acetaminophen Glucuronide [cytosol] + H+ [cytosol]

166. beta-glucuronidase reaction product export Acetaminophen, periplasmatic
   acetaminophen/ paracetamol [cytosol] => acetaminophen/ paracetamol [periplasm]

167. acetaminophen/ paracetamol diffusion extracellular to periplasm
   acetaminophen/ paracetamol [extracellular space] <=> acetaminophen/ paracetamol [periplasm]

168. Acetyl 4-Aminobenzoylglycine Glucuronide diffusion extracellular to periplasm
   Acetyl 4-Aminobenzoylglycine Glucuronide [extracellular space] <=> Acetyl 4-Aminobenzoylglycine Glucuronide [periplasm]

169. Glucuronate transport in via proton symport Acetyl 4-Aminobenzoylglycine Glucuronide, periplasmatic
   Acetyl 4-Aminobenzoylglycine Glucuronide [periplasm] + H+ [periplasm] => Acetyl 4-Aminobenzoylglycine Glucuronide [cytosol] + H+ [cytosol]

170. beta-glucuronidase reaction product export Acetyl 4-Aminobenzoylglycine, periplasmatic
   Acetyl 4-Aminobenzoylglycine [cytosol] => Acetyl 4-Aminobenzoylglycine [periplasm]

171. Acetyl 4-Aminobenzoylglycine diffusion extracellular to periplasm
   Acetyl 4-Aminobenzoylglycine [extracellular space] <=> Acetyl 4-Aminobenzoylglycine [periplasm]

172. acetate diffusion extracellular to periplasm
   Acetate [extracellular space] <=> Acetate [periplasm]

173. acetate transporter, periplasmatic
   Acetate [periplasm] <=> Acetate [cytosol]

174. Adenosine diffusion extracellular to periplasm
   Adenosine [extracellular space] <=> Adenosine [periplasm]

175. Adenosine Transport Cnt3, periplasmatic
   Adenosine [periplasm] + H+ [periplasm] <=> Adenosine [cytosol] + H+ [cytosol]

176. Adenosylcobalamin diffusion extracellular to periplasm
   Adenosylcobalamin [extracellular space] <=> Adenosylcobalamin [periplasm]

177. Adenosylcobalamin transport via ABC system, periplasmatic
   Adenosylcobalamin [periplasm] + ATP [cytosol] + H2O [cytosol] => Adenosylcobalamin [cytosol] + ADP [cytosol] + H+ [cytosol] + phosphate [cytosol]

178. Release of B12 by SIMPle Diffusion, periplasmatic
   Adenosylcobalamin [cytosol] => Adenosylcobalamin [periplasm]

179. 2-Oxoglutarate diffusion extracellular to periplasm
   2-Oxoglutarate [extracellular space] <=> 2-Oxoglutarate [periplasm]

180. 2-oxoglutarate reversible transport via symport, periplasmatic
   2-Oxoglutarate [periplasm] + H+ [periplasm] <=> 2-Oxoglutarate [cytosol] + H+ [cytosol]

181. L-alanyl-L-aspartate diffusion extracellular to periplasm
   L-alanyl-L-aspartate [extracellular space] <=> L-alanyl-L-aspartate [periplasm]

182. L-alanyl-L-aspartate transport via ABC system, periplasmatic
   L-alanyl-L-aspartate [periplasm] + ATP [cytosol] + H2O [cytosol] => ADP [cytosol] + L-alanyl-L-aspartate [cytosol] + H+ [cytosol] + phosphate [cytosol]

183. L-alanyl-L-glutamine diffusion extracellular to periplasm
   L-alanyl-L-glutamine [extracellular space] <=> L-alanyl-L-glutamine [periplasm]

184. L-alanyl-L-glutamine transport via ABC system, periplasmatic
   L-alanyl-L-glutamine [periplasm] + ATP [cytosol] + H2O [cytosol] => ADP [cytosol] + L-alanyl-L-glutamine [cytosol] + H+ [cytosol] + phosphate [cytosol]

185. L-alanyl-L-glutamate diffusion extracellular to periplasm
   L-alanyl-L-glutamate [extracellular space] <=> L-alanyl-L-glutamate [periplasm]

186. L-alanyl-L-glutamate transport via ABC system, periplasmatic
   L-alanyl-L-glutamate [periplasm] + ATP [cytosol] + H2O [cytosol] => ADP [cytosol] + L-alanyl-L-glutamate [cytosol] + H+ [cytosol] + phosphate [cytosol]

187. L-alanylglycine diffusion extracellular to periplasm
   L-alanylglycine [extracellular space] <=> L-alanylglycine [periplasm]

188. L-alanylglycine transport via ABC system, periplasmatic
   L-alanylglycine [periplasm] + ATP [cytosol] + H2O [cytosol] => ADP [cytosol] + L-alanylglycine [cytosol] + H+ [cytosol] + phosphate [cytosol]

189. L-alanyl-L-histidine diffusion extracellular to periplasm
   L-alanyl-L-histidine [extracellular space] <=> L-alanyl-L-histidine [periplasm]

190. L-alanyl-L-histidine transport via ABC system, periplasmatic
   L-alanyl-L-histidine [periplasm] + ATP [cytosol] + H2O [cytosol] => ADP [cytosol] + L-alanyl-L-histidine [cytosol] + H+ [cytosol] + phosphate [cytosol]

191. L-alanyl-L-leucine diffusion extracellular to periplasm
   L-alanyl-L-leucine [extracellular space] <=> L-alanyl-L-leucine [periplasm]

192. L-alanyl-L-leucine transport via ABC system, periplasmatic
   L-alanyl-L-leucine [periplasm] + ATP [cytosol] + H2O [cytosol] => ADP [cytosol] + L-alanyl-L-leucine [cytosol] + H+ [cytosol] + phosphate [cytosol]

193. L-alanyl-L-threonine diffusion extracellular to periplasm
   L-alanyl-L-threonine [extracellular space] <=> L-alanyl-L-threonine [periplasm]

194. L-alanyl-L-threonine transport via ABC system, periplasmatic
   L-alanyl-L-threonine [periplasm] + ATP [cytosol] + H2O [cytosol] => ADP [cytosol] + L-alanyl-L-threonine [cytosol] + H+ [cytosol] + phosphate [cytosol]

195. D-alanine diffusion extracellular to periplasm
   D-alanine [extracellular space] <=> D-alanine [periplasm]

196. D-Alanine Transport via Proton Symport, periplasmatic
   D-alanine [periplasm] + H+ [periplasm] <=> D-alanine [cytosol] + H+ [cytosol]

197. L-alanine diffusion extracellular to periplasm
   L-alanine [extracellular space] <=> L-alanine [periplasm]

198. Transport of Alanine via Pat4, periplasmatic
   L-alanine [periplasm] <=> L-alanine [cytosol]

199. L-alanine transport in via proton symport, periplasmatic
   L-alanine [periplasm] + H+ [periplasm] => L-alanine [cytosol] + H+ [cytosol]

200. Allantoin diffusion extracellular to periplasm
   Allantoin [extracellular space] <=> Allantoin [periplasm]

201. Allatoin transport in via proton symport, periplasmatic
   Allantoin [periplasm] + H+ [periplasm] <=> Allantoin [cytosol] + H+ [cytosol]

202. 4-Hydroxyalprazolam Glucuronide diffusion extracellular to periplasm
   4-Hydroxyalprazolam Glucuronide [extracellular space] <=> 4-Hydroxyalprazolam Glucuronide [periplasm]

203. Glucuronate transport in via proton symport 4-Hydroxyalprazolam Glucuronide, periplasmatic
   4-Hydroxyalprazolam Glucuronide [periplasm] + H+ [periplasm] => 4-Hydroxyalprazolam Glucuronide [cytosol] + H+ [cytosol]

204. beta-glucuronidase reaction product export 4-Hydroxyalprazolam, periplasmatic
   4-Hydroxyalprazolam [cytosol] => 4-Hydroxyalprazolam [periplasm]

205. 4-Hydroxyalprazolam diffusion extracellular to periplasm
   4-Hydroxyalprazolam [extracellular space] <=> 4-Hydroxyalprazolam [periplasm]

206. Alpha-Hydroxyalprazolam Glucuronide diffusion extracellular to periplasm
   Alpha-Hydroxyalprazolam Glucuronide [extracellular space] <=> Alpha-Hydroxyalprazolam Glucuronide [periplasm]

207. Glucuronate transport in via proton symport Alpha-Hydroxyalprazolam Glucuronide, periplasmatic
   Alpha-Hydroxyalprazolam Glucuronide [periplasm] + H+ [periplasm] => Alpha-Hydroxyalprazolam Glucuronide [cytosol] + H+ [cytosol]

208. beta-glucuronidase reaction product export Alpha-Hydroxyalprazolam, periplasmatic
   Alpha-Hydroxyalprazolam [cytosol] => Alpha-Hydroxyalprazolam [periplasm]

209. Alpha-Hydroxyalprazolam diffusion extracellular to periplasm
   Alpha-Hydroxyalprazolam [extracellular space] <=> Alpha-Hydroxyalprazolam [periplasm]

210. Desmethylalfentanil Glucuronide (AM14 Glucuronide) diffusion extracellular to periplasm
   Desmethylalfentanil Glucuronide (AM14 Glucuronide) [extracellular space] <=> Desmethylalfentanil Glucuronide (AM14 Glucuronide) [periplasm]

211. Glucuronate transport in via proton symport Desmethylalfentanil Glucuronide (AM14 Glucuronide), periplasmatic
   Desmethylalfentanil Glucuronide (AM14 Glucuronide) [periplasm] + H+ [periplasm] => Desmethylalfentanil Glucuronide (AM14 Glucuronide) [cytosol] + H+ [cytosol]

212. beta-glucuronidase reaction product export Desmethylalfentanil (AM14), periplasmatic
   Desmethylalfentanil (AM14) [cytosol] => Desmethylalfentanil (AM14) [periplasm]

213. Desmethylalfentanil (AM14) diffusion extracellular to periplasm
   Desmethylalfentanil (AM14) [extracellular space] <=> Desmethylalfentanil (AM14) [periplasm]

214. beta-glucuronidase reaction product export AM1c (cyclosporine), periplasmatic
   AM1c (cyclosporine) [cytosol] => AM1c (cyclosporine) [periplasm]

215. AM1c (cyclosporine) diffusion extracellular to periplasm
   AM1c (cyclosporine) [extracellular space] <=> AM1c (cyclosporine) [periplasm]